AGORA2 Roseburia nov ERR2221407: Ubiquinone and other terpenoid-quinone biosynthesis
Organism: Roseburia nov ERR2221407
13 reactions.

reaction | equation | compartment | EC | gene rule | PMID
CHRPL: Chorismate pyruvate lyase | chorismate → 4-hydroxybenzoate + Pyruvate | cytosol | 4.1.3.40 | - | -
HBZOPT: Hydroxybenzoate octaprenyltransferase | 4-hydroxybenzoate + all-trans-Octaprenyl diphosphate → 3-Octaprenyl-4-hydroxybenzoate + Diphosphate | cytosol | 2.5.1.39 | - | -
OPHBDC: Octaprenyl-hydroxybenzoate decarboxylase | 3-Octaprenyl-4-hydroxybenzoate + H+ → 2-Octaprenylphenol + CO2 | cytosol | 4.1.1.- | - | -
OPHHX3: 2-Octaprenylphenol hydroxylase (anaerobic) | 2-Octaprenylphenol + 2 ATP + 3 H2O + NAD+ → 2-Octaprenyl-6-hydroxyphenol + 2 ADP + 3 H+ + NADH + 2 phosphate | cytosol | - | - | -
OHPHM: 2-octaprenyl-6-hydroxyphenol methylase | 2-Octaprenyl-6-hydroxyphenol + S-Adenosyl-L-methionine → 2-Octaprenyl-6-methoxyphenol + S-Adenosyl-L-homocysteine + H+ | cytosol | 2.1.1.222, 2.1.1.64 | - | -
OMPHHX3: 2-octaprenyl-6-methoxyphenol hydroxylase (anaerobic) | 2-Octaprenyl-6-methoxyphenol + 2 ATP + 3 H2O + NAD+ → 2-Octaprenyl-6-methoxy-1,4-benzoquinol + 2 ADP + 3 H+ + NADH + 2 phosphate | cytosol | 1.14.13.- | - | -
OMBZLM: 2-Octaprenyl-6-methoxy-benzoquinol methylase | 2-Octaprenyl-6-methoxy-1,4-benzoquinol + S-Adenosyl-L-methionine → 2-Octaprenyl-3-methyl-6-methoxy- 1,4-benzoquinol + S-Adenosyl-L-homocysteine + H+ | cytosol | 2.1.1.201 | - | -
OMMBLHX3: 2-Octaprenyl-3-methyl-6-methoxy-1,4-benzoquinol hydroxylase (anaerobic) | 2-Octaprenyl-3-methyl-6-methoxy- 1,4-benzoquinol + 2 ATP + 3 H2O + NAD+ → 2-Octaprenyl-3-methyl-5-hydroxy-6-methoxy-1,4-benzoquinol + 2 ADP + 3 H+ + NADH + 2 phosphate | cytosol | 1.14.13.- | - | -
DMQMT: 3-Dimethylubiquinonol 3-methyltransferase | 2-Octaprenyl-3-methyl-5-hydroxy-6-methoxy-1,4-benzoquinol + S-Adenosyl-L-methionine → S-Adenosyl-L-homocysteine + H+ + Ubiquinol-8 | cytosol | 2.1.1.64 | - | -
AMMQT7rev: S-adenosylmethione:2-demthylmenaquinone methyltransferase (menaquinone 7), reversed | S-Adenosyl-L-homocysteine + H+ + Menaquinone 7 → 2-Demethylmenaquinone 7 + S-Adenosyl-L-methionine | cytosol | 2.1.1.163 | - | -
DHNAOT7: 1,4-dihydroxy-2-naphthoate polyprenyltransferase | 2-Demethylmenaquinone 7 + CO2 + NADH + Diphosphate → 1,4-Dihydroxy-2-naphthoate + all-trans-Heptaprenyl diphosphate + NAD+ | cytosol | 2.5.1.74 | - | -
DHNAOT4: 1,4-dihydroxy-2-naphthoate octaprenyltransferase | 1,4-Dihydroxy-2-naphthoate + H+ + all-trans-Octaprenyl diphosphate → 2-Demethylmenaquinol 8 + CO2 + Diphosphate | cytosol | 2.5.1.74 | - | -
AMMQLT8: S-adenosylmethione:2-demthylmenaquinole methyltransferase (menaquinone 8) | 2-Demethylmenaquinol 8 + S-Adenosyl-L-methionine → S-Adenosyl-L-homocysteine + H+ + Menaquinol 8 | cytosol | 2.1.1.163 | - | -